iJN1463_naringenin_mod (SBGlab/introduccion_a_FLYCOP), a genome-scale metabolic model of Pseudomonas putida KT2440: subsystems with one or two reactions
The model file names no subsystems; reactions are grouped by the subsystem or pathway that their identifiers have in BiGG, VMH, KEGG or MetaCyc, so a group may be only a fragment of its pathway.

- Acetamide + H2O → Acetate + Ammonium in the cytosol. Amidase (EC 3.5.1.4), encoded by PP_3846.
- Choline + NAD+ → Betaine aldehyde + H+ + NADH in the cytosol. Choline dehydrogenase (EC 1.1.1, 1.1.1.1), encoded by PP_5064.
Subsystem: Other Amino Acid Metabolism

- L-Carnosine + H2O → Beta-Alanine + L-Histidine in the cytosol. Nalpha-(beta-alanyl)-L-histidine hydrolase IR, encoded by PP_3844 or PP_0203.
- Beta-Alanine + Pyruvate ⇌ L-Alanine + Malonate semialdehyde in the cytosol. B alanine pyruvate aminotransferase (EC 2.6.1.18), encoded by PP_0596.
Subsystem: beta-Alanine metabolism

- 2 Hydrogen peroxide → 2 H2O + O2 in the cytosol. Catalase (EC 1.11.1.21, 1.11.1.6), encoded by PP_0115 or PP_3668.
- 2 H+ + 2 Superoxide anion → Hydrogen peroxide + O2 in the cytosol. Superoxide dismutase (EC 1.15.1.1), encoded by PP_0915 or PP_0946.
Subsystem: ROS Detoxification

- Hydrogen cyanide + Thiosulfate → H+ + Sulfite + Thiocyanate in the cytosol. Cyanide sulfurtransferase (EC 2.8.1.1), encoded by PP_0398 or PP_4907 or PP_5118.
Subsystem: Sulfite metabolism

- Dihydroneopterin → 2 Amino 4 hydroxy 6 hydroxymethyl 7 8 dihydropteridine + Glycolaldehyde in the cytosol. Dihydroneopterin aldolase, encoded by PP_0392.
- 4-Aminobenzoate + 2 Amino 4 hydroxy 6 hydroxymethyl 7 8 dihydropteridine → Dihydropteroate + H2O in the cytosol. Dihydropteroate synthase, encoded by PP_4717.
Subsystem: Folate biosynthesis

- 2 Formaldehyde + H2O ⇌ Formate + H+ + Methanol in the cytosol. Formaldehyde dismutase, encoded by PP_0328.
Subsystem: Formaldehyde Metabolism

- Formate + NAD+ → CO2 + NADH in the cytosol. Formate dehydrogenase (EC 1.2.1.2), encoded by (PP_2183 and PP_2184 and PP_2185 and PP_2186) or (PP_0489 and PP_0490 and PP_0491 and PP_0492).
Subsystem: Methane metabolism

- D-Glyceraldehyde + H2O + NAD+ ⇌ 2 H+ + (R)-Glycerate + NADH in the cytosol. D-Glyceraldehyde dehydrogenase (EC 1.2.1.3), encoded by PP_0545 or PP_2694.
Subsystem: Glycerolipid metabolism

- Guanosine + H2O → Guanine + D-Ribose in the cytosol. Ribosylpyrimidine nucleosidase (EC 3.2.2.1, 3.2.2.8), encoded by PP_2460.
- DGDP + H+ + Phosphoenolpyruvate → DGTP + Pyruvate in the cytosol. DGTP:pyruvate 2-O-phosphotransferase, cytosol (EC 2.7.1.40), encoded by PP_1362 or PP_4301.
Subsystem: Purine metabolism

- 2 Reduced glutathione + Hydrogen peroxide → Oxidized glutathione + 2 H2O in the cytosol. Glutathione peridoxase (EC 1.11.1.9), encoded by PP_1874 or PP_1686 or PP_0777.
- 5-Oxoproline + ATP + 2 H2O → ADP + L-Glutamate + H+ + Phosphate in the cytosol. 5-Oxoproline amidohydrolase (ATP-hydrolysing) (ir) (EC 3.5.2.9), encoded by PP_3515 and PP_3514.
Subsystem: Glutathione metabolism

- Hydroxymethylglutaryl CoA → Acetoacetate + Acetyl-CoA in the cytosol. Hydroxymethylglutaryl-CoA lyase (EC 4.1.3.4), encoded by PP_3540.
Subsystem: Terpenoid backbone biosynthesis

- 5 H+ + 3 O2 + 3 NADPH + Protoheme → Biliverdin cytosol + Carbon monoxide + Fe2+ + 3 H2O + 3 NADP+ in the cytosol. Heme oxygenase 1 (EC 1.14.99.3), encoded by PP_1005 or PP_2582.
Subsystem: Heme Degradation

- 5-Methylcytosine + H+ + H2O → Ammonium + Thymine in the cytosol. 5-Methylcytosine aminohydrolase (EC 3.5.4.1), encoded by PP_3189.
- ATP + Ammonium + UTP → ADP + CTP + 2 H+ + Phosphate in the cytosol. CTP synthase  NH3 (EC 6.3.4.2), encoded by PP_1610.
Subsystem: Nucleotide Metabolism

- CoA + Malonate semialdehyde + NAD+ → Acetyl-CoA + CO2 + NADH in the cytosol. Methylmalonate-semialdehyde dehydrogenase (malonic semialdehyde) (EC 1.2.1, 1.2.1.18, 1.2.1.27), encoded by PP_0597.
Subsystem: Inositol Metabolism

- Acetoacetate + Succinyl-CoA → Acetoacetyl-CoA + Succinate in the cytosol. 3-oxoacid CoA-transferase (Succinyl-CoA: acetoacetate) (EC 2.8.3.5), encoded by PP_3122 and PP_3123.
Subsystem: Central Metabolism

- Phenylacetic acid [extracellular space] ⇌ Phenylacetic acid [periplasm]. Phenylacetic acid transport via outer membrane porin, encoded by PP_3271.
Subsystem: Aromatic Acid Breakdown

- H+ + Precorrin 8 → Hydrogenobyrinate in the cytosol. Precorrin-8X methylmutase (EC 5.4.99.61), encoded by PP_4828.
- S-Adenosyl-L-methionine + H2O + Precorrin 5 → Acetate + S-Adenosyl-L-homocysteine + H+ + Precorrin 6A in the cytosol. Precorrin 5 <=> Precorrin 6X (EC 2.1.1.152), encoded by PP_3763.
Subsystem: Cofactor biosynthesis: Vitamin B12

- H+ + Lipoamide + Pyruvate → S-Acetyldihydrolipoamide + CO2 in the cytosol. Pyruvate dehydrogenase (lipoamide) (EC 1.2.4.1), encoded by PP_0339.
- S-Acetyldihydrolipoamide + CoA ⇌ Acetyl-CoA + Dihydrolipoamide in the cytosol. Pyruvate dehydrogenase (dihydrolipoamide) reversible (EC 2.3.1.12, 2.3.1.168), encoded by PP_0338.
Subsystem: Gluconeogenesis

- O2 + L-Phenylalanine + Tetrahydromonapterin → Dihydromonapterin + H2O + L-Tyrosine in the cytosol. L Phenylalanine tetrahydrobiopterinoxygen oxidoreductase  Tetrahydromonapterin, encoded by PP_4490 and PP_4491.
Subsystem: Aromatic Compounds Degradation, Homogentisate pathway

- NADH + 2 Rubredoxin oxidized ⇌ H+ + NAD+ + 2 Rubredoxin reduced in the cytosol. Rubredoxin oxidoreductase, encoded by PP_5371 or (PP_5315 and PP_5314).
Subsystem: Energy Metabolism

- ATP + H+ + Sulfate → Adenosine 5'-phosphosulfate + Diphosphate in the cytosol. Sulfate adenylyltransferase (EC 2.7.7.4), encoded by PP_1303 and PP_1304.
- DUDP + H2O → DUMP + H+ + Phosphate in the cytosol. Nucleoside-diphosphatase (dUDP) (EC 3.6.1.23), encoded by PP_5286.
Subsystem: Nucleotides

- Hydrogen peroxide + Reduced thioredoxin → 2 H2O + Oxidized thioredoxin in the cytosol. Hydrogen peroxide reductase (thioredoxin) (EC 1.11.1.15, 1.11.1.16), encoded by (PP_1235 and PP_5215) or (PP_1235 and PP_0510) or (PP_1235 and PP_5069).
Subsystem: Cofactor and Prosthetic Group Metabolism

- 2 H+ + H2O + Urea → CO2 + 2 Ammonium in the cytosol. Urease (EC 3.5.1.5), encoded by PP_2843 and PP_2844 and PP_2845 and PP_2842 and PP_2846 and PP_2848 and PP_2849 and PP_2847.
Subsystem: UREA CYCLE

- ATP + 2 H+ + Pantetheine 4'-phosphate → Dephospho-CoA + Diphosphate in the cytosol. ATP:pantetheine-4'-phosphate adenylyltransferase (EC 2.7.7.3), encoded by PP_5123.
Subsystem: Cofactor and Prosthetic Group Biosynthesis, Pantothenate and CoA Biosynthesis

- H+ + GTP + D-Mannose 1-phosphate → GDP-D-mannose + Diphosphate in the cytosol. Mannose 1 phosphate guanylyltransferase (EC 2.7.7.13), encoded by PP_1277 or PP_1776.
Subsystem: Fructose and mannose metabolism

- ATP + Glycine + 5-Phospho-beta-D-ribosylamine → ADP + N1-(5-Phospho-D-ribosyl)glycinamide + 2 H+ + Phosphate in the cytosol. Phosphoribosylamine---glycine ligase (EC 6.3.4.13), encoded by PP_4823.
Subsystem: Purine metabolism (De novo)

- R Acetoin + CoA + NAD+ → Acetaldehyde + Acetyl-CoA + H+ + NADH in the cytosol. Acetoin dehydrogenase, encoded by PP_0555 and PP_0554 and PP_0553 and PP_0556.
Subsystem: Alternate Carbon, Butanediol Metabolism

- Formaldehyde + H2O + NAD+ → Formate + 2 H+ + NADH in the cytosol. Aldehyde dehydrogenase  formaldehyde  NAD (EC 1.2.1.46), encoded by PP_0328 or PP_3970.
Subsystem: Redox Metabolism

- ATP + Biotin + H+ → Biotinyl 5 AMP + Diphosphate in the cytosol. Biotin acetyl CoA carboxylase ligase (EC 6.2.1.11, 6.3.4.10, 6.3.4.11), encoded by PP_0437.
Subsystem: Biotin metabolism

- FAD + H2O + D-phenylalanine → FADH2 + Ammonium + Phenylpyruvate in the cytosol. D Amino acid dehydrogenase  phe D, encoded by PP_5270 or PP_4434 or PP_2246.
Subsystem: Phenylalanine metabolism

- CTP + H+ + H2O → Ammonium + UTP in the cytosol. DCTP deaminase (EC 3.5.4.13), encoded by PP_1100.
Subsystem: Pyrimidine metabolism

- CoA + 3-Oxoadipyl-CoA → Acetyl-CoA + Succinyl-CoA in the cytosol. 3-oxoadipyl-CoA thiolase (EC 2.3.1.16, 2.3.1.174), encoded by PP_3280 or PP_1377.
Subsystem: Benzoate degradation

- 4-Hydroxy-benzyl alcohol + NAD+ ⇌ 4-Hydroxybenzaldehyde + H+ + NADH in the cytosol. 4 hydroxy benzyl alcohol dehydrogenase, no gene assigned.
Subsystem: Cofactor and Prosthetic Group Biosynthesis, Thiamine Metabolism